1249650.3 (emmamglass/Bacterial_Pathogens_GENRE_Database): Methane metabolism
Organism: Ehrlichia chaffeensis str. West Paces
4 reactions and 4 genes.
The model file names no subsystems; reactions are grouped by the subsystem or pathway that their identifiers have in BiGG, VMH, KEGG or MetaCyc, so a group may be only a fragment of its pathway.
The model names genes by KEGG entries, such as ech:ECH_0311. These are probably homologs, not this organism's own genes.

reaction | equation | compartment | EC | gene rule | PMID
rxn15964_c: 5,10-methylenetetrahydromethanopterin:glycine hydroxymethyltransferase | H4MPT + L-Serine <-> 5,10-Methylenetetrahydromethanopterin + H2O + Glycine | cytosol | 2.1.2.-, 2.1.2.1 | ech:ECH_0311 | -
rxn31335_c: Fructose-Bisphosphate Aldolase, Putative | Glycerone-phosphate + Glyceraldehyde3-phosphate <-> D-fructose-1,6-bisphosphate | cytosol | 4.1.2.13 | ech:ECH_0097 | -
rxn31218_c: Fructose-1,6-Bisphosphatase, Putative / D-Fructose-1,6-Bisphosphate 1-Phosphohydrolase, Putative / Fbpase, Putative | H2O + D-fructose-1,6-bisphosphate <-> Phosphate + D-fructose-6-phosphate | cytosol | 3.1.3.11 | ech:ECH_0356 | -
rxn33750_c: Formate dehydrogenase (NADP+) | NADP + Formate -> NADPH + CO2 | cytosol | 1.17.1.10, 1.2.1.43 | dao:Desac_2111 | -

Genes: ech:ECH_0311, ech:ECH_0097, ech:ECH_0356, dao:Desac_2111